292.416 (emmamglass/ProbioticsAndWomensHealth): Aminobenzoate degradation
Organism: Burkholderia cepacia
22 reactions and 46 genes.
The model file names no subsystems; reactions are grouped by the subsystem or pathway that their identifiers have in BiGG, VMH, KEGG or MetaCyc, so a group may be only a fragment of its pathway.
Identifiers like bsem:WJ12_26900 are KEGG genes, often of other species, which seem to stand in for this genome's matching genes.

reaction | equation | compartment | EC | gene rule | PMID
rxn03875_c: benzamide hydro-lyase | Cyanobenzene + H2O <=> Benzamide | cytosol | 4.2.1.84 | bsem:WJ12_26900 or bcep:APZ15_17550 | -
rxn03869_c: Acylamide aminohydrolase | Benzamide + H2O => Benzoate + NH3 | cytosol | 3.5.1.4 | mvq:MYVA_1393 or bcep:APZ15_29575 or bcep:APZ15_04940 or bgp:BGL_2c20940 or lagg:B0E33_10030 or bcep:APZ15_17535 or bcep:APZ15_18090 or bcep:APZ15_21255 or bcep:APZ15_21810 or vei:Veis_0353 | -
rxn03870_c: Nitrile aminohydrolase | Cyanobenzene + 2 H2O <=> NH3 + Benzoate | cytosol | 3.5.5.1 | bcep:APZ15_07105 or dar:Daro_3329 or bcep:APZ15_29835 or bcep:APZ15_29805 | -
rxn07520_c: Nitrobenzene 1,2-Dioxygenase | Nitrobenzol + O2 + 2 H+ <=> Catechol + Nitrite | cytosol | 1.14.-.- | bcep:APZ15_32860 | -
rxn07627_c: rxn07627 | Thiobenzamide + NADPH + O2 + H+ <=> Thiobenzamide S-oxide + H2O + NADP | cytosol | 1.14.13.- | bstl:BBJ41_35030 or bcep:APZ15_20970 | -
rxn07628_c: rxn07628 | Thiobenzamide S-oxide + NADPH + O2 + H+ <=> Thiobenzamide S,S-dioxide + H2O + NADP | cytosol | 1.14.13.- | bstl:BBJ41_35030 or bcep:APZ15_20970 | -
rxn03969_c: vanillin:NAD oxidoreductase | H2O + NAD + Vanillin <=> Vanillate + NADH + 2 H+ | cytosol | 1.2.1.67 | phr:C6569_00880 or bcep:APZ15_24555 or pstg:E8M01_18255 | -
rxn03586_c: vanillate:oxygen oxidoreductase (demethylating) | NADH + O2 + H+ + Vanillate => H2O + NAD + Formaldehyde + Protocatechuate | cytosol | 1.14.13.82 | bcep:APZ15_22685 or bcep:APZ15_22690 or chiz:HQ393_14170 or pbc:CD58_14310 or bcep:APZ15_22695 or bum:AXG89_32095 or nor:FA702_09995 or bcep:APZ15_21210 | -
rxn07541_c: rxn07541 | o-Nitrobenzoate + 2 NADPH + 2 H+ <=> o-Hydroxylaminobenzoate + H2O + 2 NADP | cytosol | 1.7.1.- | ag:BAF56676 | -
rxn07479_c: (S)-2-Hydroxy-2-Phenylacetate:Acceptor 2-Oxidoreductase | (S)-Mandelate + FMN <=> FMNH2 + Benzoylformate | cytosol | 1.1.99.31 | bcep:APZ15_29795 or bhm:D558_0941 | -
rxn01294_c: Benzoylformate Carboxy-Lyase (Benzaldehyde-Forming) | Benzoylformate + H+ => Benzaldehyde + CO2 | cytosol | 4.1.1.7 | bcep:APZ15_29775 | -
rxn31962_c: nitrosobenzene:NADP+ oxidoreductase | NADPH + H+ + Nitrobenzol <=> Nitrosobenzene + H2O + NADP | cytosol | 1.7.1.- | ag:AAK26512 | -
rxn32220_c: hydroxylaminobenzene:NADP+ oxidoreductase | NADPH + H+ + Nitrosobenzene <=> N-Hydroxyarylamine + NADP | cytosol | 1.7.1.- | ag:AAK26512 | -
rxn01933_c: 4-Hydroxybenzoylformate carboxy-lyase | 4-Hydroxybenzoylformate + H+ => p-Hydroxybenzaldehyde + CO2 | cytosol | 4.1.1.7 | bcep:APZ15_29775 | -
rxn00594_c: Anthranilate,Nadh:Oxygen Oxidoreductase (1,2-Hydroxylating, Deaminating, Decarboxylating) | Anthranilate + NADH + O2 + 3 H+ => NAD + CO2 + NH3 + Catechol | cytosol | 1.14.12.1 | bcep:APZ15_20375 or pkc:PKB_2665 or bcep:APZ15_20380 or bcep:APZ15_20365 or bcn:Bcen_4586 | -
rxn00595_c: Anthranilate,Nadph:Oxygen Oxidoreductase (1,2-Hydroxylating, Deaminating, Decarboxylating) | NADPH + O2 + 3 H+ + Anthranilate => NADP + CO2 + NH3 + Catechol | cytosol | 1.14.12.1 | bcep:APZ15_20375 or pkc:PKB_2665 or bcep:APZ15_20380 or bcep:APZ15_20365 or bcn:Bcen_4586 | -
rxn04033_c: mandelamide hydrolase | (R)-Mandelamide + H2O => (R)-Mandelate + NH3 | cytosol | 3.5.1.86 | ppun:PP4_48060 | -
rxn00723_c: Anthranilate:CoA ligase (AMP-forming) | ATP + CoA + Anthranilate => Anthranilyl-CoA + PPi + AMP + H+ | cytosol | 6.2.1.32 | bcep:APZ15_37345 | -
rxn02809_c: anthranilyl-CoA,NADH:oxygen oxidoreductase (de-aromatizing) | Anthranilyl-CoA + 2 NADPH + O2 + 2 H+ => 2-Amino-5-oxo-cyclohex-1-enecarboxy-CoA + H2O + 2 NADP | cytosol | 1.14.13.40 | mrm:A7982_12512 or mid:MIP_00169 | -
rxn02808_c: anthranilyl-CoA,NADH:oxygen oxidoreductase (de-aromatizing) | 2 NADH + O2 + 2 H+ + Anthranilyl-CoA => 2-Amino-5-oxo-cyclohex-1-enecarboxy-CoA + H2O + 2 NAD | cytosol | 1.14.13.40 | mrm:A7982_12512 or mid:MIP_00169 | -
rxn01034_c: Benzoyl phosphate phosphohydrolase | Benzoyl phosphate + H2O => Phosphate + H+ + Benzoate | cytosol | 3.6.1.7 | bcm:Bcenmc03_4724 | -
rxn00921_c: 4-Hydroxybenzoate Carboxy-Lyase (Phenol-Forming) | 4-Hydroxybenzoate + H+ => Phenol + CO2 | cytosol | 4.1.1.61 | bcep:APZ15_06095 | -

Genes: mvq:MYVA_1393, bcep:APZ15_29575, bcep:APZ15_04940, bgp:BGL_2c20940, lagg:B0E33_10030, bcep:APZ15_17535, bcep:APZ15_18090, bcep:APZ15_21255, bcep:APZ15_21810, vei:Veis_0353, bsem:WJ12_26900, bcep:APZ15_17550, bcep:APZ15_32860, bcep:APZ15_07105, dar:Daro_3329, bcep:APZ15_29835, bcep:APZ15_29805, bstl:BBJ41_35030, bcep:APZ15_20970, phr:C6569_00880, bcep:APZ15_24555, pstg:E8M01_18255, bcep:APZ15_22685, bcep:APZ15_22690, chiz:HQ393_14170, pbc:CD58_14310, bcep:APZ15_22695, bum:AXG89_32095, nor:FA702_09995, bcep:APZ15_21210, ag:BAF56676, bcep:APZ15_29795, bhm:D558_0941, ag:AAK26512, bcep:APZ15_29775, bcep:APZ15_20375, pkc:PKB_2665, bcep:APZ15_20380, bcep:APZ15_20365, bcn:Bcen_4586, ppun:PP4_48060, mrm:A7982_12512, mid:MIP_00169, bcep:APZ15_37345, bcm:Bcenmc03_4724, bcep:APZ15_06095